Biosynthesis of secondary metabolites - Staphylococcus argenteus (part 2 of 2)
KEGG pathway suh01110
Organism: Staphylococcus argenteus (Prokaryotes > Bacteria > Bacilli > Staphylococcus)
Derived from the reference map by orthology, which does not show that the pathway is active here.

Further reactions:
Acetyl-CoA <=> Malonyl-CoA. ATP + Acetyl-CoA + HCO3- <=> ADP + Orthophosphate + Malonyl-CoA (R00742, EC 6.4.1.2). Catalysed by acetyl-CoA carboxylase, biotin carboxylase subunit: SAMSHR1132_13670, SAMSHR1132_14430; acetyl-CoA carboxylase carboxyl transferase subunit alpha: SAMSHR1132_15500; acetyl-CoA carboxylase carboxyl transferase subunit beta: SAMSHR1132_15510; acetyl-CoA carboxylase biotin carboxyl carrier protein: SAMSHR1132_13680, SAMSHR1132_14440.
Acetaldehyde <=> Acetate. Acetaldehyde + NAD+ + H2O <=> Acetate + NADH + H+ (R00710, EC 1.2.1.3). Catalysed by aldehyde dehydrogenase (NAD+): SAMSHR1132_01410, SAMSHR1132_19450.
Acetate <=> Acetyl-CoA. ATP + Acetate + CoA <=> AMP + Diphosphate + Acetyl-CoA (R00235, EC 6.2.1.1). Catalysed by acetyl-CoA synthetase: SAMSHR1132_15830, SAMSHR1132_24240.
Propanoyl-CoA + Acetyl-CoA <=> 2-Methylacetoacetyl-CoA. Propanoyl-CoA + Acetyl-CoA <=> CoA + 2-Methylacetoacetyl-CoA (R00927, EC 2.3.1.16). Catalysed by acetyl-CoA acyltransferase: SAMSHR1132_01960.
Malonyl-CoA <=> Dodecanoyl-[acyl-carrier protein]. Malonyl-CoA + Acetyl-CoA <=> Dodecanoyl-[acyl-carrier protein] (R11671). Catalysed by 3-oxoacyl-[acyl-carrier protein] reductase: SAMSHR1132_10720, SAMSHR1132_11230; enoyl-[acyl-carrier protein] reductase I: SAMSHR1132_08580, fabI2 (SAMSHR1132_p110); [acyl-carrier-protein] S-malonyltransferase: SAMSHR1132_10710.
Oxaloacetate <=> Phosphoenolpyruvate. ATP + Oxaloacetate <=> ADP + Phosphoenolpyruvate + CO2 (R00341, EC 4.1.1.49). Catalysed by phosphoenolpyruvate carboxykinase (ATP): SAMSHR1132_16360.
Phosphoenolpyruvate + Glycerone <=> Pyruvate + Glycerone phosphate (R01012, EC 2.7.1.121). Catalysed by phosphoenolpyruvate---glycerone phosphotransferase subunit DhaK: SAMSHR1132_05960.
sn-Glycerol 1-phosphate <=> Heptaprenylglyceryl phosphate. sn-Glycerol 1-phosphate + all-trans-Heptaprenyl diphosphate <=> Heptaprenylglyceryl phosphate + Diphosphate (R12699, EC 2.5.1.-). Catalysed by heptaprenylglyceryl phosphate synthase: SAMSHR1132_17510.
Heptaprenylglycerol <=> Diacetylheptaprenylglycerol. Heptaprenylglycerol + 2 Acetyl-CoA <=> Diacetylheptaprenylglycerol + 2 CoA (R12701, EC 2.3.1.-). Catalysed by heptaprenylglycerol acetyltransferase: SAMSHR1132_07070.
Pyruvate <=> Phosphoenolpyruvate. ATP + Pyruvate <=> ADP + Phosphoenolpyruvate (R00200, EC 2.7.1.40). Catalysed by pyruvate kinase: SAMSHR1132_15480.
Pyruvate <=> Acetyl-CoA. Pyruvate + CoA + NAD+ <=> Acetyl-CoA + CO2 + NADH + H+ (R00209, EC 1.2.1.104). Catalysed by pyruvate dehydrogenase E1 component subunit alpha: SAMSHR1132_09400; pyruvate dehydrogenase E1 component subunit beta: SAMSHR1132_09410; dihydrolipoyl dehydrogenase: SAMSHR1132_09430, SAMSHR1132_13590; pyruvate dehydrogenase E2 component (dihydrolipoyllysine-residue acetyltransferase): SAMSHR1132_09420.
Pyruvate <=> Acetyl-CoA. 2 Reduced ferredoxin + Acetyl-CoA + CO2 + 2 H+ <=> 2 Oxidized ferredoxin + Pyruvate + CoA (R01196, EC 1.2.7.11). Catalysed by 2-oxoglutarate/2-oxoacid ferredoxin oxidoreductase subunit alpha: SAMSHR1132_11320; 2-oxoglutarate/2-oxoacid ferredoxin oxidoreductase subunit beta: SAMSHR1132_11330.
L-Tyrosine <=> 3-(4-Hydroxyphenyl)pyruvate. L-Tyrosine + 2-Oxoglutarate <=> 3-(4-Hydroxyphenyl)pyruvate + L-Glutamate (R00734, EC 2.6.1.9). Catalysed by histidinol-phosphate aminotransferase: SAMSHR1132_06690, SAMSHR1132_25040.
Dimethylallyl diphosphate <=> tRNA containing 6-isopentenyladenosine. Dimethylallyl diphosphate + tRNA adenine <=> Diphosphate + tRNA containing 6-isopentenyladenosine (R01122, EC 2.5.1.75). Catalysed by tRNA dimethylallyltransferase: SAMSHR1132_11450.
(S)-2-Acetolactate <=> (R)-Acetoin. (S)-2-Acetolactate <=> (R)-Acetoin + CO2 (R02948, EC 4.1.1.5). Catalysed by acetolactate decarboxylase: SAMSHR1132_20370, SAMSHR1132_24160.
Diacetyl <=> (S)-Acetoin. Diacetyl + NADH + H+ <=> (S)-Acetoin + NAD+ (R09078, EC 1.1.1.304). Catalysed by meso-butanediol dehydrogenase / (S,S)-butanediol dehydrogenase / diacetyl reductase: SAMSHR1132_01030; meso-butanediol dehydrogenase / (S,S)-butanediol dehydrogenase / diacetyl reductase: SAMSHR1132_22970.
2-Oxoglutarate <=> Succinyl-CoA. 2 Reduced ferredoxin + Succinyl-CoA + CO2 + 2 H+ <=> 2 Oxidized ferredoxin + 2-Oxoglutarate + CoA (R01197, EC 1.2.7.11, 1.2.7.3). Catalysed by 2-oxoglutarate/2-oxoacid ferredoxin oxidoreductase subunit alpha: SAMSHR1132_11320; 2-oxoglutarate/2-oxoacid ferredoxin oxidoreductase subunit beta: SAMSHR1132_11330.
2-Oxoglutarate <=> Succinyl-CoA. 2-Oxoglutarate + CoA + NAD+ <=> Succinyl-CoA + CO2 + NADH + H+ (R08549, EC 1.2.1.105). Catalysed by 2-oxoglutarate dehydrogenase E1 component: SAMSHR1132_12540; dihydrolipoyl dehydrogenase: SAMSHR1132_09430, SAMSHR1132_13590; 2-oxoglutarate dehydrogenase E2 component (dihydrolipoamide succinyltransferase): SAMSHR1132_12530.
L-Glutamate <=> 2-Oxoglutarate. 2 L-Glutamate + NADP+ <=> L-Glutamine + 2-Oxoglutarate + NADPH + H+ (R00114, EC 1.4.1.13). Catalysed by glutamate synthase (NADPH) large chain: SAMSHR1132_04160; glutamate synthase (NADPH) small chain: SAMSHR1132_04170.
L-Glutamate <=> N-Acetyl-L-glutamate. Acetyl-CoA + L-Glutamate <=> CoA + N-Acetyl-L-glutamate (R00259, EC 2.3.1.1). Catalysed by glutamate N-acetyltransferase / amino-acid N-acetyltransferase: SAMSHR1132_01560.
N-Acetyl-L-glutamate <=> N-Acetyl-L-glutamate 5-phosphate. ATP + N-Acetyl-L-glutamate <=> ADP + N-Acetyl-L-glutamate 5-phosphate (R02649, EC 2.7.2.8). Catalysed by acetylglutamate kinase: SAMSHR1132_01550.
Uroporphyrinogen I <=> Coproporphyrinogen I. Uroporphyrinogen I <=> Coproporphyrinogen I + 4 CO2 (R04972, EC 4.1.1.37). Catalysed by uroporphyrinogen decarboxylase: SAMSHR1132_16800.
Coproporphyrinogen III <=> Coproporphyrin III. Coproporphyrinogen III + 3 Oxygen <=> Coproporphyrin III + 3 Hydrogen peroxide (R04178, EC 1.3.3.15). Catalysed by protoporphyrinogen/coproporphyrinogen III oxidase: SAMSHR1132_16780.
Heme <=> Heme O. Heme + H2O + trans,trans-Farnesyl diphosphate <=> Heme O + Diphosphate (R07411, EC 2.5.1.141). Catalysed by heme o synthase: SAMSHR1132_09630.
Heme O <=> Heme A. Heme O + H2O + 2 Acceptor <=> Heme A + 2 Reduced acceptor (R07412, EC 1.17.99.9). Catalysed by heme a synthase: SAMSHR1132_09620.
Heme <=> 5-Oxo-delta-bilirubin. Heme + 5 Reduced acceptor + 4 Oxygen <=> 5-Oxo-delta-bilirubin + Fe2+ + Formaldehyde + 5 Acceptor + 4 H2O (R10468, EC 1.14.99.48). Catalysed by heme oxygenase (staphylobilin-producing): SAMSHR1132_01390, SAMSHR1132_09820.
3-Phospho-D-glycerate <=> 3-Phospho-D-glyceroyl phosphate. ATP + 3-Phospho-D-glycerate <=> ADP + 3-Phospho-D-glyceroyl phosphate (R01512, EC 2.7.2.3). Catalysed by phosphoglycerate kinase: SAMSHR1132_07190.
3-Phospho-D-glycerate <=> 3-Phosphonooxypyruvate. 3-Phospho-D-glycerate + NAD+ <=> 3-Phosphonooxypyruvate + NADH + H+ (R01513, EC 1.1.1.95). Catalysed by D-3-phosphoglycerate dehydrogenase / 2-oxoglutarate reductase: SAMSHR1132_15740.
L-Serine <=> Pyruvate. L-Serine <=> Pyruvate + Ammonia (R00220, EC 4.3.1.17, 4.3.1.19). Catalysed by L-serine dehydratase: SAMSHR1132_23500, SAMSHR1132_23510; threonine dehydratase: SAMSHR1132_12790, SAMSHR1132_18840.
L-Cystathionine <=> L-Cysteine. L-Cystathionine + H2O <=> L-Cysteine + Ammonia + 2-Oxobutanoate (R01001, EC 4.4.1.1). Catalysed by cystathionine gamma-lyase / homocysteine desulfhydrase: SAMSHR1132_04050.
L-Cystathionine <=> L-Homocysteine. L-Cystathionine + H2O <=> L-Homocysteine + Ammonia + Pyruvate (R01286, EC 4.4.1.13). Catalysed by cysteine-S-conjugate beta-lyase: SAMSHR1132_03310.
L-Homocysteine <=> L-Methionine. 5-Methyltetrahydrofolate + L-Homocysteine <=> Tetrahydrofolate + L-Methionine (R00946, EC 2.1.1.13). Catalysed by methionine synthase / methylenetetrahydrofolate reductase (NADH): SAMSHR1132_03300.
2-(2'-Methylthio)ethylmalic acid <=> 3-(2'-Methylthio)ethylmalic acid (R08620, EC 4.2.1.170). Catalysed by 3-isopropylmalate/(R)-2-methylmalate dehydratase large subunit: leuC.
2-Oxo-5-methylthiopentanoic acid <=> Homomethionine. 2-Oxo-5-methylthiopentanoic acid + L-Amino acid <=> Homomethionine + 2-Oxo acid (R08622, EC 2.6.1.-). Catalysed by branched-chain amino acid aminotransferase: SAMSHR1132_04980.
L-Homocysteine <=> L-Methionine. 5-Methyltetrahydropteroyltri-L-glutamate + L-Homocysteine <=> Tetrahydropteroyltri-L-glutamate + L-Methionine (R04405, EC 2.1.1.14). Catalysed by 5-methyltetrahydropteroyltriglutamate--homocysteine methyltransferase: SAMSHR1132_03290.
D-Glycerate <=> 2-Phospho-D-glycerate. D-Glycerate + ATP <=> 2-Phospho-D-glycerate + ADP (R08572, EC 2.7.1.165). Catalysed by glycerate 2-kinase: SAMSHR1132_06870, SAMSHR1132_22600.
2-Phospho-D-glycerate <=> Phosphoenolpyruvate. 2-Phospho-D-glycerate <=> Phosphoenolpyruvate + H2O (R00658, EC 4.2.1.11). Catalysed by enolase 1/2/3: SAMSHR1132_07220.
2-Phospho-D-glycerate <=> 3-Phospho-D-glycerate (R01518, EC 5.4.2.11, 5.4.2.12). Catalysed by 2,3-bisphosphoglycerate-dependent phosphoglycerate mutase: SAMSHR1132_03480, SAMSHR1132_22450; 2,3-bisphosphoglycerate-independent phosphoglycerate mutase: SAMSHR1132_07210.
Ammonia <=> Carbamoyl phosphate. ATP + Ammonia + HCO3- <=> ADP + Carbamoyl phosphate + H2O (R00150, EC 2.7.2.2). Catalysed by carbamate kinase: SAMSHR1132_10110, SAMSHR1132_24560.
Ammonia <=> L-Glutamine. L-Glutamine + H2O <=> L-Glutamate + Ammonia (R00256, EC 3.5.1.2, 6.3.5.5). Catalysed by carbamoyl-phosphate synthase large subunit: SAMSHR1132_10440; carbamoyl-phosphate synthase small subunit: SAMSHR1132_10430; phosphoribosylformylglycinamidine synthase subunit PurQ / glutaminase: SAMSHR1132_09160.
L-Proline <=> (S)-1-Pyrroline-5-carboxylate. L-Proline + NAD+ <=> (S)-1-Pyrroline-5-carboxylate + NADH + H+ (R01248, EC 1.5.1.2). Catalysed by pyrroline-5-carboxylate reductase: SAMSHR1132_13420.
L-Proline <=> (S)-1-Pyrroline-5-carboxylate. L-Proline + NADP+ <=> (S)-1-Pyrroline-5-carboxylate + NADPH + H+ (R01251, EC 1.5.1.2). Catalysed by pyrroline-5-carboxylate reductase: SAMSHR1132_13420.
L-Proline <=> (S)-1-Pyrroline-5-carboxylate. L-Proline + Quinone <=> (S)-1-Pyrroline-5-carboxylate + Hydroquinone (R01253, EC 1.5.5.2). Catalysed by proline dehydrogenase: SAMSHR1132_16140.
ATP + Glycerol <=> ADP + sn-Glycerol 3-phosphate (R00847, EC 2.7.1.30). Catalysed by glycerol kinase: SAMSHR1132_11420.
Links D-Glyceraldehyde and D-Glycerate. D-Glyceraldehyde + NAD+ + H2O <=> D-Glycerate + NADH + H+ (R01752, EC 1.2.1.3). Catalysed by aldehyde dehydrogenase (NAD+): SAMSHR1132_01410, SAMSHR1132_19450.
Links Triacylglycerol and 1,2-Diacyl-sn-glycerol. Triacylglycerol + H2O <=> 1,2-Diacyl-sn-glycerol + Fatty acid (R02250, EC 3.1.1.3). Catalysed by triacylglycerol lipase: SAMSHR1132_02940, SAMSHR1132_24980.
Phosphatidate <=> CDP-diacylglycerol. CTP + Phosphatidate <=> Diphosphate + CDP-diacylglycerol (R01799, EC 2.7.7.41). Catalysed by phosphatidate cytidylyltransferase: SAMSHR1132_11040.
Phosphatidate <=> 1-Acyl-sn-glycerol 3-phosphate. Phosphatidate + CoA <=> 1-Acyl-sn-glycerol 3-phosphate + Acyl-CoA (R02241, EC 2.3.1.51). Catalysed by 1-acyl-sn-glycerol-3-phosphate acyltransferase: SAMSHR1132_15770.
Phosphatidylcholine <=> 1,2-Diacyl-sn-glycerol. Phosphatidylcholine + H2O <=> 1,2-Diacyl-sn-glycerol + Choline phosphate (R01312, EC 3.1.4.3). Catalysed by phospholipase C: SAMSHR1132_17840.
1,2-Diacyl-sn-glycerol <=> Phosphatidate. ATP + 1,2-Diacyl-sn-glycerol <=> ADP + Phosphatidate (R02240, EC 2.7.1.107). Catalysed by diacylglycerol kinase (ATP): SAMSHR1132_17430.
Phosphatidylethanolamine <=> 1,2-Diacyl-sn-glycerol. Phosphatidylethanolamine + H2O <=> 1,2-Diacyl-sn-glycerol + Ethanolamine phosphate (R02052, EC 3.1.4.3). Catalysed by phospholipase C: SAMSHR1132_17840.
ADP <=> ATP. ATP + NDP <=> ADP + Nucleoside triphosphate (R00331, EC 2.7.4.6). Catalysed by nucleoside-diphosphate kinase: SAMSHR1132_13080.
L-Ornithine <=> L-Glutamate 5-semialdehyde. L-Ornithine + 2-Oxoglutarate <=> L-Glutamate 5-semialdehyde + L-Glutamate (R00667, EC 2.6.1.13). Catalysed by ornithine--oxo-acid transaminase: SAMSHR1132_01580, SAMSHR1132_08090.
N-Acetyl-L-glutamate 5-semialdehyde <=> N-Acetyl-L-glutamate 5-phosphate. N-Acetyl-L-glutamate 5-semialdehyde + Orthophosphate + NADP+ <=> N-Acetyl-L-glutamate 5-phosphate + NADPH + H+ (R03443, EC 1.2.1.38). Catalysed by N-acetyl-gamma-glutamyl-phosphate reductase: SAMSHR1132_01570.
sn-Glycerol 3-phosphate <=> Glycerone phosphate. sn-Glycerol 3-phosphate + NAD+ <=> Glycerone phosphate + NADH + H+ (R00842, EC 1.1.1.94). Catalysed by glycerol-3-phosphate dehydrogenase (NAD(P)+): SAMSHR1132_13130.
sn-Glycerol 3-phosphate <=> Glycerone phosphate. sn-Glycerol 3-phosphate + NADP+ <=> Glycerone phosphate + NADPH + H+ (R00844, EC 1.1.1.94). Catalysed by glycerol-3-phosphate dehydrogenase (NAD(P)+): SAMSHR1132_13130.
sn-Glycerol 3-phosphate <=> Glycerone phosphate. sn-Glycerol 3-phosphate + FAD <=> Glycerone phosphate + FADH2 (R00848, EC 1.1.5.3). Catalysed by glycerol-3-phosphate dehydrogenase: SAMSHR1132_11430.
sn-Glycerol 3-phosphate <=> 1-Acyl-sn-glycerol 3-phosphate. Acyl phosphate + sn-Glycerol 3-phosphate <=> 1-Acyl-sn-glycerol 3-phosphate + Orthophosphate (R12241, EC 2.3.1.275). Catalysed by acyl phosphate:glycerol-3-phosphate acyltransferase: SAMSHR1132_11970.
D-Ribulose 5-phosphate <=> D-Xylulose 5-phosphate (R01529, EC 5.1.3.1). Catalysed by ribulose-phosphate 3-epimerase: SAMSHR1132_10630.
2-Polyprenyl-6-methoxy-1,4-benzoquinone <=> 2-Polyprenyl-3-methyl-6-methoxy-1,4-benzoquinone. 2-Polyprenyl-6-methoxy-1,4-benzoquinone + S-Adenosyl-L-methionine <=> 2-Polyprenyl-3-methyl-6-methoxy-1,4-benzoquinone + S-Adenosyl-L-homocysteine (R08774). Catalysed by demethylmenaquinone methyltransferase / 2-methoxy-6-polyprenyl-1,4-benzoquinol methylase: SAMSHR1132_13100.
D-Fructose 6-phosphate <=> D-Fructose 1,6-bisphosphate. ATP + D-Fructose 6-phosphate <=> ADP + D-Fructose 1,6-bisphosphate (R00756, EC 2.7.1.11). Catalysed by 6-phosphofructokinase 1: SAMSHR1132_15490.
D-Fructose 1,6-bisphosphate <=> Glycerone phosphate + D-Glyceraldehyde 3-phosphate (R01068, EC 4.1.2.13). Catalysed by fructose-bisphosphate aldolase, class I: SAMSHR1132_24210; fructose-bisphosphate aldolase, class II: SAMSHR1132_19480.
D-Glyceraldehyde 3-phosphate <=> Glycerone phosphate (R01015, EC 5.3.1.1). Catalysed by triosephosphate isomerase (TIM): SAMSHR1132_07200.
D-Glyceraldehyde 3-phosphate <=> 3-Phospho-D-glyceroyl phosphate. D-Glyceraldehyde 3-phosphate + Orthophosphate + NAD+ <=> 3-Phospho-D-glyceroyl phosphate + NADH + H+ (R01061, EC 1.2.1.12, 1.2.1.59). Catalysed by glyceraldehyde 3-phosphate dehydrogenase (phosphorylating): SAMSHR1132_07180; glyceraldehyde-3-phosphate dehydrogenase (NAD(P)+) (phosphorylating): SAMSHR1132_15140.
D-Glyceraldehyde 3-phosphate <=> 3-Phospho-D-glyceroyl phosphate. D-Glyceraldehyde 3-phosphate + Orthophosphate + NADP+ <=> 3-Phospho-D-glyceroyl phosphate + NADPH + H+ (R01063, EC 1.2.1.59). Catalysed by glyceraldehyde-3-phosphate dehydrogenase (NAD(P)+) (phosphorylating): SAMSHR1132_15140.
D-Glyceraldehyde 3-phosphate + D-Fructose 6-phosphate <=> D-Erythrose 4-phosphate + D-Xylulose 5-phosphate. D-Fructose 6-phosphate + D-Glyceraldehyde 3-phosphate <=> D-Erythrose 4-phosphate + D-Xylulose 5-phosphate (R01067, EC 2.2.1.1). Catalysed by transketolase: SAMSHR1132_11870.
D-Glyceraldehyde 3-phosphate + Sedoheptulose 7-phosphate <=> D-Xylulose 5-phosphate + D-Ribose 5-phosphate. Sedoheptulose 7-phosphate + D-Glyceraldehyde 3-phosphate <=> D-Ribose 5-phosphate + D-Xylulose 5-phosphate (R01641, EC 2.2.1.1). Catalysed by transketolase: SAMSHR1132_11870.
D-Ribose 5-phosphate <=> 5-Phospho-alpha-D-ribose 1-diphosphate. ATP + D-Ribose 5-phosphate <=> AMP + 5-Phospho-alpha-D-ribose 1-diphosphate (R01049, EC 2.7.6.1). Catalysed by ribose-phosphate pyrophosphokinase: SAMSHR1132_04440.
D-Ribose 5-phosphate <=> D-Ribulose 5-phosphate (R01056, EC 5.3.1.6). Catalysed by ribose 5-phosphate isomerase A: SAMSHR1132_21610.
D-Glyceraldehyde 3-phosphate + Sedoheptulose 7-phosphate <=> D-Erythrose 4-phosphate + D-Fructose 6-phosphate. Sedoheptulose 7-phosphate + D-Glyceraldehyde 3-phosphate <=> D-Erythrose 4-phosphate + D-Fructose 6-phosphate (R08575, EC 2.2.1.2). Catalysed by transaldolase: SAMSHR1132_16290.
D-Fructose 6-phosphate <=> D-Fructose 1,6-bisphosphate. D-Fructose 1,6-bisphosphate + H2O <=> D-Fructose 6-phosphate + Orthophosphate (R00762, EC 3.1.3.11). Catalysed by fructose-1,6-bisphosphatase III: SAMSHR1132_23370.
2-Oxoadipate <=> Glutaryl-CoA. 2-Oxoadipate + CoA + NAD+ <=> Glutaryl-CoA + CO2 + NADH + H+ (R01933, EC 1.2.1.-). Catalysed by dihydrolipoyl dehydrogenase: SAMSHR1132_09430, SAMSHR1132_13590; 2-oxoglutarate dehydrogenase E2 component (dihydrolipoamide succinyltransferase): SAMSHR1132_12530.
Glutaryl-CoA <=> Crotonoyl-CoA. Glutaryl-CoA + Electron-transferring flavoprotein <=> Crotonoyl-CoA + Reduced electron-transferring flavoprotein + CO2 (R02488, EC 1.3.8.6). Catalysed by glutaryl-CoA dehydrogenase: SAMSHR1132_01980.
Indole <=> L-Tryptophan. L-Serine + Indole <=> L-Tryptophan + H2O (R00674, EC 4.2.1.20). Catalysed by tryptophan synthase alpha chain: SAMSHR1132_12160; tryptophan synthase beta chain: SAMSHR1132_12150.
2,3,4,5-Tetrahydrodipicolinate <=> N-Acetyl-L-2-amino-6-oxopimelate. 2,3,4,5-Tetrahydrodipicolinate + Acetyl-CoA + H2O <=> N-Acetyl-L-2-amino-6-oxopimelate + CoA (R04364, EC 2.3.1.89). Catalysed by tetrahydrodipicolinate N-acetyltransferase: SAMSHR1132_12380.
L-Arginine <=> Urea + L-Ornithine. L-Arginine + H2O <=> L-Ornithine + Urea (R00551, EC 3.5.3.1). Catalysed by arginase: SAMSHR1132_19960.
L-Arginine <=> L-Citrulline. L-Arginine + H2O <=> L-Citrulline + Ammonia (R00552, EC 3.5.3.6). Catalysed by arginine deiminase: SAMSHR1132_24590.
Prephenate <=> 3-(4-Hydroxyphenyl)pyruvate. Prephenate + NAD+ <=> 3-(4-Hydroxyphenyl)pyruvate + CO2 + NADH + H+ (R01728, EC 1.3.1.12). Catalysed by prephenate dehydrogenase: SAMSHR1132_12080.
Isocitrate <=> Oxalosuccinate. Isocitrate + NADP+ <=> Oxalosuccinate + NADPH + H+ (R01899, EC 1.1.1.42). Catalysed by isocitrate dehydrogenase: SAMSHR1132_15450.
Oxalosuccinate <=> 2-Oxoglutarate. Oxalosuccinate <=> 2-Oxoglutarate + CO2 (R00268, EC 1.1.1.42). Catalysed by isocitrate dehydrogenase: SAMSHR1132_15450.
(S)-Malate <=> Oxaloacetate. (S)-Malate + Quinone <=> Oxaloacetate + Hydroquinone (R00361, EC 1.1.5.4). Catalysed by malate dehydrogenase (quinone): SAMSHR1132_21930, SAMSHR1132_24220.
(S)-Malate <=> Fumarate. (S)-Malate <=> Fumarate + H2O (R01082, EC 4.2.1.2). Catalysed by fumarate hydratase, class II: SAMSHR1132_16970.
D-Glucose 1-phosphate <=> alpha-D-Glucose 6-phosphate (R00959, EC 5.4.2.2). Catalysed by phosphoglucomutase: SAMSHR1132_23120.
alpha-D-Glucose 6-phosphate <=> beta-D-Glucose 6-phosphate (R02739, EC 5.3.1.9). Catalysed by glucose-6-phosphate isomerase: SAMSHR1132_08140.
beta-D-Glucose 6-phosphate <=> D-Glucono-1,5-lactone 6-phosphate. beta-D-Glucose 6-phosphate + NADP+ <=> D-Glucono-1,5-lactone 6-phosphate + NADPH + H+ (R02736, EC 1.1.1.363, 1.1.1.49). Catalysed by glucose-6-phosphate 1-dehydrogenase: SAMSHR1132_13440.
D-Glucono-1,5-lactone 6-phosphate <=> 6-Phospho-D-gluconate. D-Glucono-1,5-lactone 6-phosphate + H2O <=> 6-Phospho-D-gluconate (R02035, EC 3.1.1.31). Catalysed by 6-phosphogluconolactonase: SAMSHR1132_17660.
6-Phospho-D-gluconate <=> D-Ribulose 5-phosphate. 6-Phospho-D-gluconate + NADP+ <=> D-Ribulose 5-phosphate + CO2 + NADPH + H+ (R01528, EC 1.1.1.44). Catalysed by 6-phosphogluconate dehydrogenase: SAMSHR1132_13510.
6-Phospho-D-gluconate <=> D-Ribulose 5-phosphate. 6-Phospho-D-gluconate + NAD+ <=> D-Ribulose 5-phosphate + CO2 + NADH + H+ (R10221, EC 1.1.1.343). Catalysed by 6-phosphogluconate dehydrogenase: SAMSHR1132_13510.
beta-D-Glucose 6-phosphate <=> D-Glucono-1,5-lactone 6-phosphate. beta-D-Glucose 6-phosphate + NAD+ <=> D-Glucono-1,5-lactone 6-phosphate + NADH + H+ (R10907, EC 1.1.1.363). Catalysed by glucose-6-phosphate 1-dehydrogenase: SAMSHR1132_13440.
alpha-D-Glucose 6-phosphate <=> beta-D-Fructose 6-phosphate (R02740, EC 5.3.1.9). Catalysed by glucose-6-phosphate isomerase: SAMSHR1132_08140.
alpha-D-Glucose 6-phosphate <=> D-Fructose 6-phosphate (R13199, EC 5.3.1.9). Catalysed by glucose-6-phosphate isomerase: SAMSHR1132_08140.
D-Glucose 1-phosphate <=> D-Glucose 6-phosphate (R08639, EC 5.4.2.2). Catalysed by phosphoglucomutase: SAMSHR1132_23120.
D-Glucose 6-phosphate <=> D-Glucose. ATP + D-Glucose <=> ADP + D-Glucose 6-phosphate (R00299, EC 2.7.1.2). Catalysed by glucokinase: SAMSHR1132_13880.
D-Gluconic acid <=> 6-Phospho-D-gluconate. ATP + D-Gluconic acid <=> ADP + 6-Phospho-D-gluconate (R01737, EC 2.7.1.12). Catalysed by gluconokinase: SAMSHR1132_23240.
D-Glucose 6-phosphate <=> D-Fructose 6-phosphate (R00771, EC 5.3.1.9). Catalysed by glucose-6-phosphate isomerase: SAMSHR1132_08140.
1D-myo-Inositol 3-phosphate <=> myo-Inositol. 1D-myo-Inositol 3-phosphate + H2O <=> myo-Inositol + Orthophosphate (R01187, EC 3.1.3.25). Catalysed by myo-inositol-1(or 4)-monophosphatase: SAMSHR1132_09540, SAMSHR1132_21360.
L-Homoserine <=> O-Succinyl-L-homoserine. Succinyl-CoA + L-Homoserine <=> CoA + O-Succinyl-L-homoserine (R01777, EC 2.3.1.46). Catalysed by homoserine O-acetyltransferase/O-succinyltransferase: SAMSHR1132_00120.
O-Succinyl-L-homoserine <=> Succinate + L-Cystathionine. O-Succinyl-L-homoserine + L-Cysteine <=> L-Cystathionine + Succinate (R03260, EC 2.5.1.48). Catalysed by cystathionine gamma-synthase: SAMSHR1132_03320.
Succinate <=> Succinyl-CoA. ATP + Succinate + CoA <=> ADP + Orthophosphate + Succinyl-CoA (R00405, EC 6.2.1.5). Catalysed by succinyl-CoA synthetase alpha subunit: SAMSHR1132_10890; succinyl-CoA synthetase beta subunit: SAMSHR1132_10880.
Succinate <=> Fumarate. Quinone + Succinate <=> Hydroquinone + Fumarate (R02164, EC 1.3.5.1). Catalysed by succinate dehydrogenase flavoprotein subunit: SAMSHR1132_09940; succinate dehydrogenase iron-sulfur subunit: SAMSHR1132_09950; succinate dehydrogenase cytochrome b subunit: SAMSHR1132_09930.
L-Threonine <=> Glycine. L-Threonine <=> Glycine + Acetaldehyde (R00751, EC 4.1.2.48). Catalysed by threonine aldolase: SAMSHR1132_11610.
L-Threonine <=> 2-Oxobutanoate. L-Threonine <=> 2-Oxobutanoate + Ammonia (R00996, EC 4.3.1.19). Catalysed by threonine dehydratase: SAMSHR1132_12790, SAMSHR1132_18840.
Penicillin <=> 6-Aminopenicillanate. Penicillin + H2O <=> Carboxylate + 6-Aminopenicillanate (R02170, EC 3.5.1.11). Catalysed by penicillin V amidase: SAMSHR1132_02410.
Fe-coproporphyrin III <=> Coproporphyrin III. Fe-coproporphyrin III + 2 H+ <=> Coproporphyrin III + Fe2+ (R11329, EC 4.99.1.9). Catalysed by protoporphyrin/coproporphyrin ferrochelatase: SAMSHR1132_16790.
Aminofructose 6-phosphate <=> Iminoerythrose 4-phosphate. Aminofructose 6-phosphate + D-Ribose 5-phosphate <=> Iminoerythrose 4-phosphate + Sedoheptulose 7-phosphate (R06590, EC 2.2.1.1). Catalysed by transketolase: SAMSHR1132_11870.
4,4'-Diapolycopenedial <=> 4,4'-Diapolycopene-4,4'-dioate. 4,4'-Diapolycopenedial + 2 H2O + 2 Acceptor <=> 4,4'-Diapolycopene-4,4'-dioate + 2 Reduced acceptor (R11914, EC 1.2.99.10). Catalysed by 4,4'-diapolycopenoate synthase / 4,4'-diaponeurosporenal dehydrogenase: SAMSHR1132_17650.
AMP <=> ADP. ATP + AMP <=> 2 ADP (R00127, EC 2.7.4.3). Catalysed by adenylate kinase: SAMSHR1132_20550.
IMP <=> 1-(5'-Phosphoribosyl)-5-formamido-4-imidazolecarboxamide. IMP + H2O <=> 1-(5'-Phosphoribosyl)-5-formamido-4-imidazolecarboxamide (R01127, EC 3.5.4.10). Catalysed by phosphoribosylaminoimidazolecarboxamide formyltransferase / IMP cyclohydrolase: SAMSHR1132_09210.
IMP <=> Xanthosine 5'-phosphate. IMP + NAD+ + H2O <=> Xanthosine 5'-phosphate + NADH + H+ (R01130, EC 1.1.1.205). Catalysed by IMP dehydrogenase: SAMSHR1132_03610.
Xanthosine 5'-phosphate <=> Xanthine. Xanthosine 5'-phosphate + Diphosphate <=> Xanthine + 5-Phospho-alpha-D-ribose 1-diphosphate (R02142, EC 2.4.2.22, 2.4.2.8). Catalysed by hypoxanthine phosphoribosyltransferase: SAMSHR1132_04540; xanthine phosphoribosyltransferase: SAMSHR1132_03590.
Xanthosine <=> Xanthine. Xanthosine + Orthophosphate <=> Xanthine + alpha-D-Ribose 1-phosphate (R02297, EC 2.4.2.1). Catalysed by purine-nucleoside phosphorylase: SAMSHR1132_01120, SAMSHR1132_19610.
L-Asparagine <=> L-Aspartate. L-Asparagine + H2O <=> L-Aspartate + Ammonia (R00485, EC 3.5.1.1). Catalysed by L-asparaginase: SAMSHR1132_13170.
(S)-Lactate <=> Pyruvate. (S)-Lactate + NAD+ <=> Pyruvate + NADH + H+ (R00703, EC 1.1.1.27). Catalysed by L-lactate dehydrogenase: SAMSHR1132_02090, SAMSHR1132_24170.
Ethanol <=> Acetaldehyde. Ethanol + NAD+ <=> Acetaldehyde + NADH + H+ (R00754, EC 1.1.1.1). Catalysed by acetaldehyde dehydrogenase / alcohol dehydrogenase: SAMSHR1132_01220; alcohol dehydrogenase, propanol-preferring: SAMSHR1132_05480.
5-Phosphoribosylamine <=> 5-Phospho-alpha-D-ribose 1-diphosphate. 5-Phosphoribosylamine + Diphosphate + L-Glutamate <=> L-Glutamine + 5-Phospho-alpha-D-ribose 1-diphosphate + H2O (R01072, EC 2.4.2.14). Catalysed by amidophosphoribosyltransferase: SAMSHR1132_09180.
L-Leucine <=> 4-Methyl-2-oxopentanoate. L-Leucine + 2-Oxoglutarate <=> 4-Methyl-2-oxopentanoate + L-Glutamate (R01090, EC 2.6.1.42). Catalysed by branched-chain amino acid aminotransferase: SAMSHR1132_04980.
alpha-D-Glucose <=> beta-D-Glucose (R01602, EC 5.1.3.3). Catalysed by aldose 1-epimerase: SAMSHR1132_21630.
beta-D-Glucose <=> beta-D-Glucose 6-phosphate. ATP + beta-D-Glucose <=> ADP + beta-D-Glucose 6-phosphate (R01600, EC 2.7.1.2). Catalysed by glucokinase: SAMSHR1132_13880.
Apo-[acyl-carrier protein] <=> Acyl-carrier protein. CoA + Apo-[acyl-carrier protein] <=> Adenosine 3',5'-bisphosphate + Acyl-carrier protein (R01625, EC 2.7.8.7). Catalysed by holo-[acyl-carrier protein] synthase: SAMSHR1132_18960.
alpha-D-Glucose <=> alpha-D-Glucose 6-phosphate. ATP + alpha-D-Glucose <=> ADP + alpha-D-Glucose 6-phosphate (R01786, EC 2.7.1.2). Catalysed by glucokinase: SAMSHR1132_13880.
(R,R)-Butane-2,3-diol <=> (R)-Acetoin. (R,R)-Butane-2,3-diol + NAD+ <=> (R)-Acetoin + NADH + H+ (R02946, EC 1.1.1.4). Catalysed by meso-butanediol dehydrogenase / (S,S)-butanediol dehydrogenase / diacetyl reductase: SAMSHR1132_01030.
Links (S)-2-Methylbutanoyl-CoA and CoA. (S)-2-Methylbutanoyl-CoA + Enzyme N6-(dihydrolipoyl)lysine <=> CoA + [Dihydrolipoyllysine-residue (2-methylpropanoyl)transferase] S-(2-methylbutanoyl)dihydrolipoyllysine (R03174, EC 2.3.1.168). Catalysed by 2-oxoisovalerate dehydrogenase E2 component (dihydrolipoyl transacylase): SAMSHR1132_13560.
(S,S)-Butane-2,3-diol <=> (S)-Acetoin. (S,S)-Butane-2,3-diol + NAD+ <=> (S)-Acetoin + NADH + H+ (R03707, EC 1.1.1.76). Catalysed by meso-butanediol dehydrogenase / (S,S)-butanediol dehydrogenase / diacetyl reductase: SAMSHR1132_01030; meso-butanediol dehydrogenase / (S,S)-butanediol dehydrogenase / diacetyl reductase: SAMSHR1132_22970.
5-Phosphoribosylamine <=> 5'-Phosphoribosylglycinamide. ATP + 5-Phosphoribosylamine + Glycine <=> ADP + Orthophosphate + 5'-Phosphoribosylglycinamide (R04144, EC 6.3.4.13). Catalysed by phosphoribosylamine---glycine ligase: SAMSHR1132_09220.
5'-Phosphoribosylglycinamide <=> 5'-Phosphoribosyl-N-formylglycinamide. 10-Formyltetrahydrofolate + 5'-Phosphoribosylglycinamide <=> Tetrahydrofolate + 5'-Phosphoribosyl-N-formylglycinamide (R04325, EC 2.1.2.2). Catalysed by phosphoribosylglycinamide formyltransferase 1: SAMSHR1132_09200.
5'-Phosphoribosyl-N-formylglycinamide <=> 2-(Formamido)-N1-(5'-phosphoribosyl)acetamidine. ATP + 5'-Phosphoribosyl-N-formylglycinamide + L-Glutamine + H2O <=> ADP + Orthophosphate + 2-(Formamido)-N1-(5'-phosphoribosyl)acetamidine + L-Glutamate (R04463, EC 6.3.5.3). Catalysed by phosphoribosylformylglycinamidine synthase subunit PurS: SAMSHR1132_09150; phosphoribosylformylglycinamidine synthase subunit PurQ / glutaminase: SAMSHR1132_09160; phosphoribosylformylglycinamidine synthase subunit PurL: SAMSHR1132_09170.
2-(Formamido)-N1-(5'-phosphoribosyl)acetamidine <=> Aminoimidazole ribotide. ATP + 2-(Formamido)-N1-(5'-phosphoribosyl)acetamidine <=> ADP + Orthophosphate + Aminoimidazole ribotide (R04208, EC 6.3.3.1). Catalysed by phosphoribosylformylglycinamidine cyclo-ligase: SAMSHR1132_09190.
Aminoimidazole ribotide <=> 5-Carboxyamino-1-(5-phospho-D-ribosyl)imidazole. ATP + Aminoimidazole ribotide + HCO3- <=> ADP + Orthophosphate + 5-Carboxyamino-1-(5-phospho-D-ribosyl)imidazole (R07404, EC 6.3.4.18). Catalysed by 5-(carboxyamino)imidazole ribonucleotide synthase: SAMSHR1132_09130.
5-Carboxyamino-1-(5-phospho-D-ribosyl)imidazole <=> 1-(5-Phospho-D-ribosyl)-5-amino-4-imidazolecarboxylate (R07405, EC 5.4.99.18). Catalysed by 5-(carboxyamino)imidazole ribonucleotide mutase: SAMSHR1132_09120.
1-(5-Phospho-D-ribosyl)-5-amino-4-imidazolecarboxylate <=> 1-(5'-Phosphoribosyl)-5-amino-4-(N-succinocarboxamide)-imidazole. ATP + 1-(5-Phospho-D-ribosyl)-5-amino-4-imidazolecarboxylate + L-Aspartate <=> ADP + Orthophosphate + 1-(5'-Phosphoribosyl)-5-amino-4-(N-succinocarboxamide)-imidazole (R04591, EC 6.3.2.6). Catalysed by phosphoribosylaminoimidazole-succinocarboxamide synthase: SAMSHR1132_09140.
1-(5'-Phosphoribosyl)-5-amino-4-(N-succinocarboxamide)-imidazole <=> 1-(5'-Phosphoribosyl)-5-amino-4-imidazolecarboxamide. 1-(5'-Phosphoribosyl)-5-amino-4-(N-succinocarboxamide)-imidazole <=> Fumarate + 1-(5'-Phosphoribosyl)-5-amino-4-imidazolecarboxamide (R04559, EC 4.3.2.2). Catalysed by adenylosuccinate lyase: SAMSHR1132_17540.
1-(5'-Phosphoribosyl)-5-amino-4-imidazolecarboxamide <=> 1-(5'-Phosphoribosyl)-5-formamido-4-imidazolecarboxamide. 10-Formyltetrahydrofolate + 1-(5'-Phosphoribosyl)-5-amino-4-imidazolecarboxamide <=> Tetrahydrofolate + 1-(5'-Phosphoribosyl)-5-formamido-4-imidazolecarboxamide (R04560, EC 2.1.2.3). Catalysed by phosphoribosylaminoimidazolecarboxamide formyltransferase / IMP cyclohydrolase: SAMSHR1132_09210.
N6-Acetyl-LL-2,6-diaminoheptanedioate <=> N-Acetyl-L-2-amino-6-oxopimelate. N6-Acetyl-LL-2,6-diaminoheptanedioate + 2-Oxoglutarate <=> N-Acetyl-L-2-amino-6-oxopimelate + L-Glutamate (R04467, EC 2.6.1.-). Catalysed by aminotransferase: SAMSHR1132_08980.
2-Octaprenyl-6-methoxy-1,4-benzoquinone <=> 2-Octaprenyl-3-methyl-6-methoxy-1,4-benzoquinone. 2-Octaprenyl-6-methoxy-1,4-benzoquinone + S-Adenosyl-L-methionine <=> 2-Octaprenyl-3-methyl-6-methoxy-1,4-benzoquinone + S-Adenosyl-L-homocysteine (R04990). Catalysed by demethylmenaquinone methyltransferase / 2-methoxy-6-polyprenyl-1,4-benzoquinol methylase: SAMSHR1132_13100.
meso-2,3-Butanediol <=> (R)-Acetoin. meso-2,3-Butanediol + NAD+ <=> (R)-Acetoin + NADH + H+ (R10505, EC 1.1.1.-). Catalysed by meso-butanediol dehydrogenase / (S,S)-butanediol dehydrogenase / diacetyl reductase: SAMSHR1132_01030; meso-butanediol dehydrogenase / (S,S)-butanediol dehydrogenase / diacetyl reductase: SAMSHR1132_22970.
UDP-glucose <=> D-Glucose 1-phosphate. UTP + D-Glucose 1-phosphate <=> Diphosphate + UDP-glucose (R00289, EC 2.7.7.9). Catalysed by UTP--glucose-1-phosphate uridylyltransferase: SAMSHR1132_23200.
D-Fructose <=> D-Fructose 6-phosphate. ATP + D-Fructose <=> ADP + D-Fructose 6-phosphate (R00760, EC 2.7.1.4). Catalysed by fructokinase: SAMSHR1132_18620.
Sucrose <=> D-Fructose. Sucrose + H2O <=> D-Fructose + D-Glucose (R00801, EC 3.2.1.20, 3.2.1.26). Catalysed by alpha-glucosidase: SAMSHR1132_13460; beta-fructofuranosidase: SAMSHR1132_18630.
(S)-3-Methyl-2-oxopentanoic acid + Enzyme N6-(lipoyl)lysine <=> [Dihydrolipoyllysine-residue (2-methylpropanoyl)transferase] S-(2-methylbutanoyl)dihydrolipoyllysine + CO2 (R04225, EC 1.2.4.4). Catalysed by 2-oxoisovalerate dehydrogenase E1 component subunit alpha: SAMSHR1132_13580; 2-oxoisovalerate dehydrogenase E1 component subunit beta: SAMSHR1132_13570.
Enzyme N6-(dihydrolipoyl)lysine + NAD+ <=> Enzyme N6-(lipoyl)lysine + NADH + H+ (R07618, EC 1.8.1.4). Catalysed by dihydrolipoyl dehydrogenase: SAMSHR1132_09430, SAMSHR1132_13590.
Sinigrin-6-phosphate + H2O <=> Allyl isothiocyanate + Sulfate + D-Glucose 6-phosphate (R13792, EC 3.2.1.86). Catalysed by 6-phospho-beta-glucosidase: SAMSHR1132_02330.

Other genes on the map:
SAMSHR1132_17590: Nitric oxide synthase oxygenase [K00491; EC 1.14.14.47]
SAMSHR1132_10700: fatty acid/phospholipid synthesis protein PlsX [K03621; EC 2.3.1.274]

Modules complete in this genome:
Valine/isoleucine biosynthesis, pyruvate => valine / 2-oxobutanoate => isoleucine (M00019)
Cysteine biosynthesis, serine => cysteine (M00021)
Shikimate pathway, phosphoenolpyruvate + erythrose-4P => chorismate (M00022)
Tryptophan biosynthesis, chorismate => tryptophan (M00023)
Riboflavin biosynthesis, plants and bacteria, GTP => riboflavin/FMN/FAD (M00125)
C10-C20 isoprenoid biosynthesis, bacteria (M00364)
Menaquinone biosynthesis, chorismate (+ polyprenyl-PP) => menaquinol (M00116)
Pantothenate biosynthesis, valine/L-aspartate => pantothenate (M00119)
Threonine biosynthesis, aspartate => homoserine => threonine (M00018)
Leucine biosynthesis, 2-oxoisovalerate => 2-oxoisocaproate (M00432)
Staphyloferrin B biosynthesis, L-serine => staphyloferrin B (M00875)
Staphyloferrin A biosynthesis, L-ornithine => staphyloferrin A (M00876)

Related pathways:
Glycolysis / Gluconeogenesis; Citrate cycle (TCA cycle); Pentose phosphate pathway; Ascorbate and aldarate metabolism; Mycolic acid biosynthesis; Ubiquinone and other terpenoid-quinone biosynthesis; Arginine biosynthesis; Purine metabolism; Alanine, aspartate and glutamate metabolism; Glycine, serine and threonine metabolism; Monobactam biosynthesis; Cysteine and methionine metabolism; Valine, leucine and isoleucine degradation; Valine, leucine and isoleucine biosynthesis; Lysine biosynthesis; Histidine metabolism; Tryptophan metabolism; Phenylalanine, tyrosine and tryptophan biosynthesis; Novobiocin biosynthesis; Cyanoamino acid metabolism; Starch and sucrose metabolism; Streptomycin biosynthesis; Glycerolipid metabolism; Glycerophospholipid metabolism; alpha-Linolenic acid metabolism; Glyoxylate and dicarboxylate metabolism; Butanoate metabolism; Riboflavin metabolism; Pantothenate and CoA biosynthesis; Porphyrin metabolism; Terpenoid backbone biosynthesis; Carotenoid biosynthesis; Biosynthesis of various siderophores; Biosynthesis of various antibiotics; Biosynthesis of various plant secondary metabolites
